Listeria_monocytogenes_Finland_1988 (opencobra/cobratoolbox): Histidine metabolism
Organism: Listeria monocytogenes
12 reactions and 12 genes.

reaction | equation | compartment | EC | gene rule | PMID
ATP phosphoribosyltransferase | ATP + 5-Phospho-alpha-D-ribose 1-diphosphate → Diphosphate + 1-(5-Phosphoribosyl)-ATP | cytosol | 2.4.2.17 | 393127.9.peg.571 and 393127.9.peg.572 | -
phosphoribosyl-ATP pyrophosphatase | H2O + 1-(5-Phosphoribosyl)-ATP → H+ + Diphosphate + 1-(5-Phosphoribosyl)-AMP | cytosol | 3.6.1.31 | 393127.9.peg.564 and 393127.9.peg.565 | -
phosphoribosyl-AMP cyclohydrolase | H2O + 1-(5-Phosphoribosyl)-AMP → 1-(5-Phosphoribosyl)-5-[(5-phosphoribosylamino)methylideneamino]imidazole-4-carboxamide | cytosol | 3.5.4.19 | 393127.9.peg.564 and 393127.9.peg.565 | -
1-(5-phosphoribosyl)-5-[(5-phosphoribosylamino)methylideneamino)imidazole-4-carboxamide isomerase | 1-(5-Phosphoribosyl)-5-[(5-phosphoribosylamino)methylideneamino]imidazole-4-carboxamide ⇌ 5-[(5-phospho-1-deoxyribulos-1-ylamino)methylideneamino]-1-(5-phosphoribosyl)imidazole-4-carboxamide | cytosol | 5.3.1.16 | 393127.9.peg.567 | -
Imidazole-glycerol-3-phosphate synthase | L-glutamine + 5-[(5-phospho-1-deoxyribulos-1-ylamino)methylideneamino]-1-(5-phosphoribosyl)imidazole-4-carboxamide → H+ + L-glutamate(1-) + 5-Amino-1-(5-Phospho-D-ribosyl)imidazole-4-carboxamide + D-erythro-1-(Imidazol-4-yl)glycerol 3-phosphate | cytosol | 2.4.2.-, 4.1.3.-, 4.3.2. | 393127.9.peg.1111 or 393127.9.peg.568 | -
imidazoleglycerol-phosphate dehydratase | D-erythro-1-(Imidazol-4-yl)glycerol 3-phosphate → H2O + 3-(Imidazol-4-yl)-2-oxopropyl phosphate | cytosol | 4.2.1.19 | 393127.9.peg.569 | -
Histidinol-phosphate aminotransferase (EC 2.6.1.9) | 2-Oxoglutarate + L-Histidinol phosphate ⇌ L-glutamate(1-) + 3-(Imidazol-4-yl)-2-oxopropyl phosphate | cytosol | 2.6.1.9 | 393127.9.peg.1942 | -
histidinol-phosphatase | H2O + L-Histidinol phosphate → phosphate + L-Histidinol | cytosol | 3.1.3.15 | 393127.9.peg.573 | -
histidinol dehydrogenase | H2O + 2 NAD+ + L-Histidinol → 3 H+ + 2 NADH + L-histidine | cytosol | 1.1.1.23 | 393127.9.peg.570 | -
L-histidinol:NAD+ oxidoreductase | NAD+ + L-Histidinol ⇌ H+ + NADH + L-Histidinal | cytosol | - | 393127.9.peg.570 | -
L-histidinal:NAD+ oxidoreductase | H2O + NAD+ + L-Histidinal → 2 H+ + NADH + L-histidine | cytosol | - | 393127.9.peg.570 | -
iad[c] amidohydrolase | H2O + Indole-3-acetamide → Ammonium + indole-3-acetate | cytosol | - | 393127.9.peg.298 | -